glucosinolate biosynthesis from trihomomethionine in Stanieria cyanosphaera
Subsystem of Stanieria-Cyanosphaera (paromita98/RECONSTRUCTION-OF-GENOME-SCALE-METABOLIC-MODEL), a genome-scale metabolic model of Stanieria cyanosphaera. It holds 7 reactions and 1 gene.

- H2O + L-Cysteine => H+ + Pyruvate + NH3 + H2S in the cytosol. L-Cysteine hydrogen-sulfide-lyase (deaminating; pyruvate-forming) (EC 4.4.1.1, 4.4.1.28), encoded by NC_019748_1_4295754_4296686.
- H2O + L-Cystine <=> Pyruvate + NH3 + Thiocysteine in the cytosol. L-Cystine L-Cysteine-lyase (deaminating) (EC 4.4.1.13, 4.4.1.6, 4.4.1.8), no gene assigned.
- H2O + Cystathionine => Pyruvate + NH3 + Homocysteine in the cytosol. Cystathionine L-homocysteine-lyase (deaminating) (EC 4.4.1.13, 4.4.1.6, 4.4.1.8), no gene assigned.
- H2O + Selenocystathionine => Pyruvate + NH3 + Selenohomocysteine in the cytosol. Selenocystathionine L-homocysteine-lyase (deaminating) (EC 4.4.1.13, 4.4.1.6, 4.4.1.8), no gene assigned.
- H2O + H+ + S-Alkyl-L-cysteine => Pyruvate + NH3 + Alkyl thiol in the cytosol. S-Alkyl-L-cysteine alkylthiol-lyase (deaminating) (EC 4.4.1.13, 4.4.1.6, 4.4.1.8), no gene assigned.
- H2O + H+ + S-Aryl-L-cysteine => Pyruvate + NH3 + RSH in the cytosol. RS-CH2-CH(NH3+)COO- thiol-lyase (deaminating) (EC 4.4.1.13, 4.4.1.6, 4.4.1.8), no gene assigned.
- H2O + (2R)-2-azaniumyl-4-{[(2R)-2-azaniumyl-2-carboxylatoethyl]sulfanyl}butanoate => Pyruvate + NH3 + Homocysteine in the cytosol. L-cystathionine L-homocysteine-lyase (deaminating; pyruvate-forming) (EC 4.4.1.13, 4.4.1.6, 4.4.1.8), no gene assigned.